A KEGG organism pathway
Organism: Candidatus Portiera aleyrodidarum TV (Prokaryotes > Bacteria > other Gammaproteobacteria > Portiera)
The steps and any description are KEGG's general ones. This genome's genes are matched to them by orthology.

Reactions
* Uracil => UMP. UMP + Diphosphate <=> Uracil + 5-Phospho-alpha-D-ribose 1-diphosphate (R00966, EC 2.4.2.9). Catalysed by uracil phosphoribosyltransferase: upp (PalTV_242).

Name of this pathway: Nucleotide metabolism - Candidatus Portiera aleyrodidarum TV
KEGG pathway pld01232
Class: Pathway map
